AGORA2 Staphylococcus aureus subsp aureus CIG1835: Vitamin B12 metabolism
Organism: Staphylococcus aureus subsp aureus CIG1835
11 reactions and 3 genes.

reaction | equation | compartment | EC | gene rule | PMID
Cobinamide adenyltransferase | ATP + Cobinamide + H+ <-> Adenosyl cobinamide + triphosphate(5-) | cytosol | 2.5.1.17 | - | -
Adenosyl cobinamide kinase | Adenosyl cobinamide + ATP -> Adenosyl cobinamide phosphate + ADP + H+ | cytosol | 2.7.1.156 | - | -
Adenosyl cobinamide phosphate guanyltransferase | Adenosyl cobinamide phosphate + GTP + H+ -> Adenosine-GDP-cobinamide + Diphosphate | cytosol | 2.7.1.156 | - | -
Adenosylcobalamin 5-phosphate synthase | Adenosine-GDP-cobinamide + N1-(alpha-D-ribosyl)-5,6-dimethylbenzimidazole -> Adenosylcobalamin + GMP + H+ | cytosol | 3.1.3.73 | - | -
cob(I)alamin adenosyltransferase | ATP + Cob(I)alamin + H+ <-> Adenosylcobalamin + triphosphate(5-) | cytosol | 2.5.1.17 | - | -
Oxygen Independent coproporphyrinogen-III oxidase | 2 S-Adenosyl-L-methionine + Coproporphyrinogen III -> 2 CO2 + 2 5-Deoxyadenosine + 2 L-methionine + Protoporphyrinogen IX | cytosol | 1.3.99.22 | - | -
alpha-ribazole 5-phosphate phosphatase | N1-(5-Phospho-alpha-D-ribosyl)-5,6-dimethylbenzimidazole + H2O -> phosphate + N1-(alpha-D-ribosyl)-5,6-dimethylbenzimidazole | cytosol | 3.1.3.- | - | -
S adenosyl L methionine uroporphyrinogen III C methyltransferase | S-Adenosyl-L-methionine + Uroporphyrinogen III <-> S-Adenosyl-L-homocysteine + H+ + Precorrin 1 | cytosol | - | DH60_RS11965 | -
S adenosyl L methionine precorrin 1 C methyltransferase | S-Adenosyl-L-methionine + Precorrin 1 <-> S-Adenosyl-L-homocysteine + dihydrosirohydrochlorin | cytosol | - | DH60_RS11965 | -
sirohydrochlorin dehydrogenase (NAD) | dihydrosirohydrochlorin + NAD+ -> H+ + NADH + sirohydrochlorin | cytosol | 1.3.1.76, 2.1.1.107 | 931441.3.147_1.peg or 931441.3.1590_2.peg | -
sirohydrochlorin ferrochelatase | Fe2+ + sirohydrochlorin -> 3 H+ + Siroheme | cytosol | 2.1.1.107, 1.3.1.76, 4.99.1.4 | - | -